Ubiquinone and other terpenoid-quinone biosynthesis in Salmonella enterica subsp enterica serovar Agona str 52 F 08
Subsystem of AGORA2 Salmonella enterica subsp enterica serovar Agona str 52 F 08, a genome-scale metabolic model of Salmonella enterica subsp enterica serovar Agona str 52 F 08, version 2.01. It holds 24 reactions and 18 genes.

- 2-Octaprenyl-3-methyl-6-methoxy-1,4-benzoquinone + NADPH + O2 → H2O + NADP+ + 2-Octaprenyl-3-methyl-5-hydroxy-6-methoxy-1,4-benzoquinone in the cytosol. oxidoreductase (EC 1.14.13.-), encoded by 1265655.3.647_16.peg. MetaNetX MNXR60025.
- S-Adenosyl-L-methionine + 2-Octaprenyl-3-methyl-5-hydroxy-6-methoxy-1,4-benzoquinone ⇌ S-Adenosyl-L-homocysteine + Ubiquinone-8 in the cytosol. 3-demethylubiquinone-9 3-o-methyltransferase (EC 2.1.1.64), encoded by 1265655.3.2148_11.peg or 1265655.3.2148_11.peg or 1265655.3.4331_11.peg or 1265655.3.4331_11.peg. MetaNetX MNXR85363.
- 2-Demethylmenaquinone 8 + S-Adenosyl-L-methionine ⇌ S-Adenosyl-L-homocysteine + H+ + Menaquinone 8 in the cytosol. S-adenosylmethione:2-demthylmenaquinone methyltransferase (menaquinone 8), encoded by 1265655.3.3829.peg. MetaNetX MNXR68360.
- 2-Demethylmenaquinol 8 + S-Adenosyl-L-methionine → S-Adenosyl-L-homocysteine + H+ + Menaquinol 8 in the cytosol. S-adenosylmethione:2-demthylmenaquinole methyltransferase (menaquinone 8) (EC 2.1.1.163), no gene assigned. MetaNetX MNXR710.
- chorismate → 4-hydroxybenzoate + Pyruvate in the cytosol. Chorismate pyruvate lyase (EC 4.1.3.40), encoded by 1265655.3.3672_1.peg. MetaNetX MNXR1161.
- 4-hydroxybenzoate + all-trans-Octaprenyl diphosphate → 3-Octaprenyl-4-hydroxybenzoate + Diphosphate in the cytosol. Hydroxybenzoate octaprenyltransferase (EC 2.5.1.39), encoded by 1265655.3.3673_4.peg. MetaNetX MNXR55621.
- 3-Octaprenyl-4-hydroxybenzoate + H+ → 2-Octaprenylphenol + CO2 in the cytosol. Octaprenyl-hydroxybenzoate decarboxylase (EC 4.1.1.-), encoded by 1265655.3.3821_6.peg. MetaNetX MNXR3978.
- 2-Octaprenylphenol + H+ + NADPH + O2 → 2-Octaprenyl-6-hydroxyphenol + H2O + NADP+ in the cytosol. R04987 (EC 1.14.13.-), encoded by 1265655.3.913.peg. MetaNetX MNXR15867.
- 2-Octaprenyl-6-hydroxyphenol + S-Adenosyl-L-methionine → 2-Octaprenyl-6-methoxyphenol + S-Adenosyl-L-homocysteine + H+ in the cytosol. 2-octaprenyl-6-hydroxyphenol methylase (EC 2.1.1.222, 2.1.1.64), encoded by 1265655.3.2148_11.peg or 1265655.3.2148_11.peg or 1265655.3.4331_11.peg or 1265655.3.4331_11.peg. MetaNetX MNXR3953.
- 2-Octaprenyl-6-methoxyphenol + O2 → 2-Octaprenyl-6-methoxy-1,4-benzoquinone + H2O in the cytosol. 2-octaprenyl-6-methoxyphenol hydroxylase (EC 1.14.13.-), encoded by 1265655.3.916.peg. MetaNetX MNXR80794.
- 2-Octaprenyl-6-methoxyphenol + 2 ATP + 3 H2O + NAD+ → 2-Octaprenyl-6-methoxy-1,4-benzoquinol + 2 ADP + 3 H+ + NADH + 2 phosphate in the cytosol. 2-octaprenyl-6-methoxyphenol hydroxylase (anaerobic) (EC 1.14.13.-), no gene assigned.
- 2-Octaprenyl-6-methoxy-1,4-benzoquinol + S-Adenosyl-L-methionine → 2-Octaprenyl-3-methyl-6-methoxy- 1,4-benzoquinol + S-Adenosyl-L-homocysteine + H+ in the cytosol. 2-Octaprenyl-6-methoxy-benzoquinol methylase (EC 2.1.1.201), no gene assigned. MetaNetX MNXR69584.
- 2-Octaprenyl-3-methyl-6-methoxy- 1,4-benzoquinol + 2 ATP + 3 H2O + NAD+ → 2-Octaprenyl-3-methyl-5-hydroxy-6-methoxy-1,4-benzoquinol + 2 ADP + 3 H+ + NADH + 2 phosphate in the cytosol. 2-Octaprenyl-3-methyl-6-methoxy-1,4-benzoquinol hydroxylase (anaerobic) (EC 1.14.13.-), no gene assigned. MetaNetX MNXR69587.
- 2-Octaprenyl-3-methyl-5-hydroxy-6-methoxy-1,4-benzoquinol + S-Adenosyl-L-methionine → S-Adenosyl-L-homocysteine + H+ + Ubiquinol-8 in the cytosol. 3-Dimethylubiquinonol 3-methyltransferase (EC 2.1.1.64), no gene assigned. MetaNetX MNXR1632.
- 2-Octaprenylphenol + 2 ATP + 3 H2O + NAD+ → 2-Octaprenyl-6-hydroxyphenol + 2 ADP + 3 H+ + NADH + 2 phosphate in the cytosol. 2-Octaprenylphenol hydroxylase (anaerobic), no gene assigned. MetaNetX MNXR3981.
- chorismate ⇌ Isochorismate in the cytosol. isochorismate synthase (EC 5.4.99.6), encoded by 1265655.3.213.peg. MetaNetX MNXR3070.
- 2-Oxoglutarate + H+ + Isochorismate → 2-Succinyl-5-enolpyruvyl-6-hydroxy-3-cyclohexene-1-carboxylate + CO2 in the cytosol. 2-succinyl-5-enolpyruvyl-6-hydroxy-3-cyclohexene-1-carboxylic-acid synthase (EC 2.2.1.9), encoded by 1265655.3.212.peg. MetaNetX MNXR57284.
- 2-Succinyl-5-enolpyruvyl-6-hydroxy-3-cyclohexene-1-carboxylate → 2-Succinyl-6-hydroxy-2,4-cyclohexadiene-1-carboxylate + Pyruvate in the cytosol. 2-succinyl-6-hydroxy-2,4-cyclohexadiene-1-carboxylate synthase (EC 4.2.99.20), encoded by 1265655.3.211.peg. MetaNetX MNXR57288.
- 2-Succinyl-6-hydroxy-2,4-cyclohexadiene-1-carboxylate → H2O + o-Succinylbenzoate in the cytosol. O-succinylbenzoate-CoA synthase (EC 4.2.1.-), encoded by 1265655.3.209.peg. MetaNetX MNXR4945.
- ATP + CoA + o-Succinylbenzoate → AMP + Diphosphate + O-Succinylbenzoyl-CoA in the cytosol. o-succinylbenzoate-CoA ligase (EC 6.2.1.26), encoded by 1265655.3.208.peg. MetaNetX MNXR4944.
- H+ + O-Succinylbenzoyl-CoA → 1,4-Dihydroxy-2-naphthoyl-CoA + H2O in the cytosol. 1,4-dihydroxy-2-naphthoyl-CoA synthase, encoded by SA52_RS07690.
- 1,4-Dihydroxy-2-naphthoyl-CoA + H2O → CoA + 1,4-Dihydroxy-2-naphthoate + H+ in the cytosol. 1,4-dihydroxy-2-naphthoyl-CoA hydrolase, encoded by 1265655.3.1463.peg.
- 1,4-Dihydroxy-2-naphthoate + all-trans-Octaprenyl diphosphate → 2-Demethylmenaquinone 8 + CO2 + H+ + Diphosphate in the cytosol. 1,4-dihydroxy-2-naphthoate octaprenyltransferase, encoded by 1265655.3.3767.peg.
- O-Succinylbenzoyl-CoA → CoA + 1,4-Dihydroxy-2-naphthoate in the cytosol. naphthoate synthase (EC 4.1.3.36), encoded by 1265655.3.210.peg. MetaNetX MNXR3857.